One subsystem of 262728.6 (emmamglass/PATHGENN), a genome-scale metabolic model of Haemophilus influenzae R2866: 26 reactions and 26 genes.
The model file names no subsystems; reactions are grouped by the subsystem or pathway that their identifiers have in BiGG, VMH, KEGG or MetaCyc, so a group may be only a fragment of its pathway.
The model names genes by KEGG entries, such as hie:R2846_1134. These are probably homologs, not this organism's own genes.

- (2R)-3-Sulfolactate + NAD <-> 3-Sulfopyruvate + NADH + H+ in the cytosol. (R)-2-hydroxyacid:NAD+ oxidoreductase (EC 1.1.1.272, 1.1.1.337), encoded by hie:R2846_1134.
- L-Cysteate + 2-Oxoglutarate <-> L-Glutamate + 3-Sulfopyruvate in the cytosol. L-Cysteate:2-oxoglutarate aminotransferase (EC 2.6.1.1), encoded by hiz:R2866_1154.
- 3-Sulfinoalanine + 2-Oxoglutarate <-> 3-Sulfinopyruvate + L-Glutamate in the cytosol. 3-Sulfino-L-Alanine:2-Oxoglutarate Aminotransferase (EC 2.6.1.1), encoded by hiz:R2866_1154.
- L-Glutamate + Mercaptopyruvate <-> 2-Oxoglutarate + L-Cysteine in the cytosol. CGT (EC 2.6.1.1, 2.6.1.3), encoded by hiz:R2866_1154.
- O-Acetyl-L-homoserine + L-Cysteine -> Acetate + H+ + Cystathionine in the cytosol. O-Acetyl-L-Homoserine Succinate-Lyase (Adding Cysteine) (EC 2.5.1.48), encoded by hia:H733_0649.
- L-Cysteine + O-Succinyl-L-homoserine -> (2R)-2-azaniumyl-4-{[(2R)-2-azaniumyl-2-carboxylatoethyl]sulfanyl}butanoate + Succinate + H+ in the cytosol. O-Succinylhomoserine (Thiol)-Lyase (EC 2.5.1.48, 4.2.99.9), encoded by hia:H733_0649.
- H2O + (2R)-2-azaniumyl-4-{[(2R)-2-azaniumyl-2-carboxylatoethyl]sulfanyl}butanoate -> NH3 + Pyruvate + Homocysteine in the cytosol. Beta-cystathionase (EC 4.4.1.8), encoded by hiz:R2866_0469 or hiz:R2866_1292.
- L-Cystine + H2O <-> Thiocysteine + NH3 + Pyruvate in the cytosol. L-Cystine L-Cysteine-Lyase (Deaminating) (EC 4.4.1.1, 4.4.1.8), encoded by hiz:R2866_0469 or hiz:R2866_1292.
- Mercaptopyruvate + Sulfite <-> Pyruvate + H2S2O3 in the cytosol. 3-Mercaptopyruvate:cyanide sulfurtransferase (EC 2.8.1.2), encoded by frf:LO80_06760.
- Homocysteine + 5-Methyltetrahydrofolate <-> L-Methionine + Tetrahydrofolate in the cytosol. 5-Methyltetrahydrofolate:L-homocysteine S-methyltransferase (EC 2.1.1.13), encoded by hay:C3V42_03040 or hix:NTHI723_00595 or daa:AKL17_2636.
- H2O + ATP + L-Methionine -> Phosphate + PPi + S-Adenosyl-L-methionine + H+ in the cytosol. Methionine Adenosyltransferase (EC 2.5.1.6), encoded by hiz:R2866_1229.
- DNA cytosine + S-Adenosyl-L-methionine <-> DNA 5-methylcytosine + S-Adenosyl-homocysteine + H+ in the cytosol. DNA (cytosine-5-)-methyltransferase (EC 2.1.1.37), encoded by echg:FY206_05140 or mani:DP067_03585 or plh:VT85_23895 or ecan:CWI88_09870 or haeg:NCTC8502_01553.
- H2O + S-Adenosyl-homocysteine <-> S-Ribosylhomocysteine + Adenine in the cytosol. S-Adenosyl-L-homocysteine homocysteinylribohydrolase (EC 3.2.2.9), encoded by hiz:R2866_1187.
- 5-Methylthioadenosine + H2O <-> 5-Methylthio-D-ribose + Adenine in the cytosol. 5'-methylthioadenosine nucleosidase (EC 3.2.2.16, 3.2.2.9), encoded by hiz:R2866_1187.
- S-Ribosylhomocysteine -> N-(3-Oxododecanoyl)homoserine lactone + Homocysteine in the cytosol. S-(5-deoxy-D-ribos-5-yl)-L-homocysteine homocysteine-lyase[(4S)-4,5-dihydroxypentan-2,3-dione-forming] (EC 4.4.1.21), encoded by hiz:R2866_0083.
- Homocysteine + 5-Methyltetrahydropteroyltri-L-glutamate -> L-Methionine + Tetrahydropteroyltri-L-glutamate in the cytosol. 5-Methyltetrahydropteroyltriglutamate---Homocysteine S-Methyltransferase (EC 2.1.1.14), encoded by hay:C3V42_01665 or hiz:R2866_0753.
- H2O + L-Methionine -> MTTL + NH3 + 2-Oxobutyrate in the cytosol. L-Methionine methanethiol-lyase (deaminating) (EC 4.4.1.11), encoded by cbi:CLJ_B0032.
- H2O + L-Cysteine -> NH3 + Pyruvate + H+ + H2S in the cytosol. L-Cysteine Hydrogen-Sulfide-Lyase (Deaminating; Pyruvate-Forming) (EC 4.1.99.1, 4.4.1.1, 4.4.1.28), encoded by hiz:R2866_0469 or hiz:R2866_1292.
- H2S + O-Acetyl-L-serine -> Acetate + L-Cysteine in the cytosol. Cysteine Synthase (EC 2.5.1.47, 2.5.1.65), encoded by pfla:Pflav_073950 or hiu:HIB_12610.
- L-Serine <-> Dehydroalanine + H2O in the cytosol. L-Serine hydro-lyase (deaminating) (EC 4.3.1.17), encoded by hie:R2846_0293.
- Succinyl-CoA + L-Homoserine -> CoA + O-Succinyl-L-homoserine in the cytosol. Homoserine O-Succinyltransferase (EC 2.3.1.46), encoded by hiz:R2866_0850.
- O-Succinyl-L-homoserine + H2O -> NH3 + Succinate + H+ + 2-Oxobutyrate in the cytosol. METBALT-RXN (EC 2.5.1.48, 4.3.1.-), encoded by hia:H733_0649.
- Acetyl-CoA + L-Homoserine -> CoA + O-Acetyl-L-homoserine in the cytosol. Acetyl-CoA:L-homoserine O-acetyltransferase (EC 2.3.1.31), encoded by hiz:R2866_0850.
- Acetyl-CoA + L-Serine <-> CoA + O-Acetyl-L-serine in the cytosol. Serine Acetyltransferase (EC 2.3.1.30), encoded by hiz:R2866_1694.
- Putrescine + S-Adenosylmethioninamine <-> H+ + 5-Methylthioadenosine + Spermidine in the cytosol. Putrescine Aminopropyltransferase (EC 2.5.1.16), encoded by bdz:DOM22_00425.
- Spermine + H+ + 5-Methylthioadenosine <-> Spermidine + S-Adenosylmethioninamine in the cytosol. S-Adenosylmethioninamine:Spermidine 3-Aminopropyltransferase (EC 2.5.1.16, 2.5.1.22), encoded by bdz:DOM22_00425.

Genes: hie:R2846_1134, hia:H733_0649, hay:C3V42_03040, hix:NTHI723_00595, daa:AKL17_2636, hie:R2846_0293, echg:FY206_05140, mani:DP067_03585, plh:VT85_23895, ecan:CWI88_09870, haeg:NCTC8502_01553, hiz:R2866_1229, pfla:Pflav_073950, hiu:HIB_12610, hiz:R2866_0469, hiz:R2866_1292, cbi:CLJ_B0032, hay:C3V42_01665, hiz:R2866_0753, hiz:R2866_0850, frf:LO80_06760, hiz:R2866_0083, hiz:R2866_1187, bdz:DOM22_00425, hiz:R2866_1694, hiz:R2866_1154

Subsystem: Cysteine and methionine metabolism